Pathway: Nucleotide metabolism - Haliotis rufescens (red abalone)
KEGG pathway hrf01232
Organism: Haliotis rufescens (red abalone) (Eukaryotes > Animals > other Protostomes > Mollusks)
Genes are placed on KEGG's reference pathway by orthology. The organism may not use every step.
Class: Pathway map

Deoxyribonucleotide biosynthesis, ADP/GDP/CDP/UDP => dATP/dGTP/dCTP/dUTP (module M00053, complete in this genome)
Step 1: ADP => dADP. dADP + Thioredoxin disulfide + H2O <=> Thioredoxin + ADP (R02017, EC 1.17.4.1). Catalysed by ribonucleoside-diphosphate reductase subunit M1: 124117498; ribonucleoside-diphosphate reductase subunit M2: 124138818.
Step 2: dADP <=> dATP. ATP + dADP <=> ADP + dATP (R01137, EC 2.7.4.6). Catalysed by nucleoside-diphosphate kinase: 124112757, 124117421, 124149625; adenylate/nucleoside-diphosphate kinase: 124138984.
Step 3: New starting compound: GDP => dGDP. dGDP + Thioredoxin disulfide + H2O <=> GDP + Thioredoxin (R02019, EC 1.17.4.1). Catalysed by ribonucleoside-diphosphate reductase subunit M1: 124117498; ribonucleoside-diphosphate reductase subunit M2: 124138818.
Step 4: dGDP <=> dGTP. ATP + dGDP <=> ADP + dGTP (R01857, EC 2.7.4.6). Catalysed by nucleoside-diphosphate kinase: 124112757, 124117421, 124149625; adenylate/nucleoside-diphosphate kinase: 124138984.
Step 5: New starting compound: CDP => dCDP. dCDP + Thioredoxin disulfide + H2O <=> Thioredoxin + CDP (R02024, EC 1.17.4.1). Catalysed by ribonucleoside-diphosphate reductase subunit M1: 124117498; ribonucleoside-diphosphate reductase subunit M2: 124138818.
Step 6: dCDP <=> dCTP. ATP + dCDP <=> ADP + dCTP (R02326, EC 2.7.4.6). Catalysed by nucleoside-diphosphate kinase: 124112757, 124117421, 124149625; adenylate/nucleoside-diphosphate kinase: 124138984.
Step 7: New starting compound: UDP <=> dUDP. dUDP + Thioredoxin disulfide + H2O <=> Thioredoxin + UDP (R02018, EC 1.17.4.1). Catalysed by ribonucleoside-diphosphate reductase subunit M1: 124117498; ribonucleoside-diphosphate reductase subunit M2: 124138818.
Step 8: dUDP <=> dUTP. ATP + dUDP <=> ADP + dUTP (R02331, EC 2.7.4.6). Catalysed by nucleoside-diphosphate kinase: 124112757, 124117421, 124149625; adenylate/nucleoside-diphosphate kinase: 124138984.

Adenine ribonucleotide degradation, AMP => Urate (module M00958, complete in this genome)
Step 1: AMP => IMP. AMP + H2O <=> IMP + Ammonia (R00181, EC 3.5.4.6). Catalysed by AMP deaminase: 124115188.
Step 2: IMP => Inosine. IMP + H2O <=> Inosine + Orthophosphate (R01126, EC 3.1.3.5). Catalysed by 5'-nucleotidase: 124133970, 124139372, 124142363, 124143379; 5'-nucleotidase: 124138239, 124147353, 124147354, 124147355, 124147356, 124147357.
Step 3: From the substrate of step 1: AMP => Adenosine. AMP + H2O <=> Adenosine + Orthophosphate (R00183, EC 3.1.3.5). Catalysed by 5'-nucleotidase: 124133970, 124139372, 124142363, 124143379; 5'-nucleotidase: 124138239, 124147353, 124147354, 124147355, 124147356, 124147357.
Step 4: Adenosine => Inosine. Adenosine + H2O <=> Inosine + Ammonia (R01560, EC 3.5.4.4). Catalysed by adenosine deaminase: 124124176; purine-nucleoside/S-methyl-5'-thioadenosine phosphorylase / adenosine deaminase: 124134054, 124134056; adenosine deaminase CECR1: 124113468, 124113469, 124142573.
Step 5: Inosine <=> Hypoxanthine. Inosine + Orthophosphate <=> Hypoxanthine + alpha-D-Ribose 1-phosphate (R01863, EC 2.4.2.1). Catalysed by purine-nucleoside phosphorylase: 124134620, 124140689; purine-nucleoside/S-methyl-5'-thioadenosine phosphorylase / adenosine deaminase: 124134054, 124134056.
Step 6: Hypoxanthine => Xanthine. Hypoxanthine + NAD+ + H2O <=> Xanthine + NADH + H+ (R01768, EC 1.17.1.4). Catalysed by xanthine dehydrogenase/oxidase: 124121495, 124123849, 124123859, 124131799, 124131800, 124131803, 124138159, 124138160, 124138161, 124138163, 124138164, 124138211, 124138597, 124142279, 124142280, 124145701, 124146369, 125371665. Alternatively: Hypoxanthine + Oxygen + H2O <=> Xanthine + Hydrogen peroxide (R01769, EC 1.17.3.2). Catalysed by xanthine dehydrogenase/oxidase: 124121495, 124123849, 124123859, 124131799, 124131800, 124131803, 124138159, 124138160, 124138161, 124138163, 124138164, 124138211, 124138597, 124142279, 124142280, 124145701, 124146369, 125371665.
Step 7: Xanthine => Urate. Xanthine + NAD+ + H2O <=> Urate + NADH + H+ (R02103, EC 1.17.1.4). Catalysed by xanthine dehydrogenase/oxidase: 124121495, 124123849, 124123859, 124131799, 124131800, 124131803, 124138159, 124138160, 124138161, 124138163, 124138164, 124138211, 124138597, 124142279, 124142280, 124145701, 124146369, 125371665. Alternatively: Xanthine + H2O + Oxygen <=> Urate + Hydrogen peroxide (R02107, EC 1.17.3.2). Catalysed by xanthine dehydrogenase/oxidase: 124121495, 124123849, 124123859, 124131799, 124131800, 124131803, 124138159, 124138160, 124138161, 124138163, 124138164, 124138211, 124138597, 124142279, 124142280, 124145701, 124146369, 125371665.

Pyrimidine deoxyribonucleotide biosynthesis, UDP => dTTP (module M00938, complete in this genome)
Step 1: UDP <=> dUDP. Reaction R02018 (124117498, 124138818), as in step 7 of module M00053.
Step 2: dUDP <=> dUTP. Reaction R02331 (124112757, 124117421, 124149625, 124138984), as in step 8 of module M00053.
Step 3: dUTP => dUMP. dUTP + H2O <=> dUMP + Diphosphate (R02100, EC 3.6.1.23). Catalysed by dUTP diphosphatase: 124150320.
Step 4: dUMP => dTMP. dUMP + 5,10-Methylenetetrahydrofolate <=> Dihydrofolate + dTMP (R02101, EC 2.1.1.45). Catalysed by thymidylate synthase: 124124882.
Step 5: dTMP => dTDP. ATP + dTMP <=> ADP + dTDP (R02094, EC 2.7.4.9). Catalysed by dTMP kinase: 124118712.
Step 6: dTDP <=> dTTP. ATP + dTDP <=> ADP + dTTP (R02093, EC 2.7.4.6). Catalysed by nucleoside-diphosphate kinase: 124112757, 124117421, 124149625; adenylate/nucleoside-diphosphate kinase: 124138984.

Adenine ribonucleotide biosynthesis, IMP => ADP,ATP (module M00049, complete in this genome)
Step 1: IMP => N6-(1,2-Dicarboxyethyl)-AMP. GTP + IMP + L-Aspartate <=> GDP + Orthophosphate + N6-(1,2-Dicarboxyethyl)-AMP (R01135, EC 6.3.4.4). Catalysed by adenylosuccinate synthase: 124111979.
Step 2: N6-(1,2-Dicarboxyethyl)-AMP => AMP. N6-(1,2-Dicarboxyethyl)-AMP <=> Fumarate + AMP (R01083, EC 4.3.2.2). Catalysed by adenylosuccinate lyase: 124132355.
Step 3: AMP <=> ADP. ATP + AMP <=> 2 ADP (R00127, EC 2.7.4.3). Catalysed by adenylate kinase: 124115740, 124124370, 124149138; adenylate kinase: 124136940; adenylate/nucleoside-diphosphate kinase: 124138984. Alternatively: Nucleoside triphosphate + AMP <=> NDP + ADP (R00333, EC 2.7.4.10). Catalysed by nucleoside-triphosphate--adenylate kinase: 124136167.
Step 4: ADP <=> ATP. ATP + NDP <=> ADP + Nucleoside triphosphate (R00331, EC 2.7.4.6). Catalysed by nucleoside-diphosphate kinase: 124112757, 124117421, 124149625; adenylate/nucleoside-diphosphate kinase: 124138984.

Guanine ribonucleotide biosynthesis, IMP => GDP,GTP (module M00050, complete in this genome)
Step 1: IMP => Xanthosine 5'-phosphate. IMP + NAD+ + H2O <=> Xanthosine 5'-phosphate + NADH + H+ (R01130, EC 1.1.1.205). Catalysed by IMP dehydrogenase: 124120679.
Step 2: Xanthosine 5'-phosphate => GMP. ATP + Xanthosine 5'-phosphate + Ammonia <=> AMP + Diphosphate + GMP (R01230, EC 6.3.5.2). Catalysed by GMP synthase (glutamine-hydrolysing): 124118113. Alternatively: ATP + Xanthosine 5'-phosphate + L-Glutamine + H2O <=> AMP + Diphosphate + GMP + L-Glutamate (R01231, EC 6.3.5.2). Catalysed by GMP synthase (glutamine-hydrolysing): 124118113.
Step 3: GMP <=> GDP. ATP + GMP <=> ADP + GDP (R00332, EC 2.7.4.8). Catalysed by guanylate kinase: 124149519.
Step 4: GDP <=> GTP. ATP + GDP <=> ADP + GTP (R00330, EC 2.7.4.6). Catalysed by nucleoside-diphosphate kinase: 124112757, 124117421, 124149625; adenylate/nucleoside-diphosphate kinase: 124138984.

Pyrimidine ribonucleotide biosynthesis, UMP => UDP/UTP,CDP/CTP (module M00052, complete in this genome)
Step 1: UMP <=> UDP. ATP + UMP <=> ADP + UDP (R00158, EC 2.7.4.14). Catalysed by UMP-CMP kinase: 124146255; UMP-CMP kinase 2, mitochondrial: 124145357.
Step 2: UDP <=> UTP. ATP + UDP <=> ADP + UTP (R00156, EC 2.7.4.6). Catalysed by nucleoside-diphosphate kinase: 124112757, 124117421, 124149625; adenylate/nucleoside-diphosphate kinase: 124138984.
Step 3: UTP => CTP. ATP + UTP + Ammonia <=> ADP + Orthophosphate + CTP (R00571, EC 6.3.4.2). Catalysed by CTP synthase: 124138241. Alternatively: ATP + UTP + L-Glutamine + H2O <=> ADP + Orthophosphate + CTP + L-Glutamate (R00573, EC 6.3.4.2). Catalysed by CTP synthase: 124138241.
Step 4: CTP <=> CDP. ATP + CDP <=> ADP + CTP (R00570, EC 2.7.4.6). Catalysed by nucleoside-diphosphate kinase: 124112757, 124117421, 124149625; adenylate/nucleoside-diphosphate kinase: 124138984.

Guanine ribonucleotide degradation, GMP => Urate (module M00959, complete in this genome)
Step 1: GMP => Guanosine. GMP + H2O <=> Guanosine + Orthophosphate (R01227, EC 3.1.3.5). Catalysed by 5'-nucleotidase: 124133970, 124139372, 124142363, 124143379; 5'-nucleotidase: 124138239, 124147353, 124147354, 124147355, 124147356, 124147357.
Step 2: Guanosine <=> Guanine. Guanosine + Orthophosphate <=> Guanine + alpha-D-Ribose 1-phosphate (R02147, EC 2.4.2.1). Catalysed by purine-nucleoside phosphorylase: 124134620, 124140689; purine-nucleoside/S-methyl-5'-thioadenosine phosphorylase / adenosine deaminase: 124134054, 124134056.
Step 3: Guanine => Xanthine. Guanine + H2O <=> Xanthine + Ammonia (R01676, EC 3.5.4.3). Catalysed by guanine deaminase: 124111163, 124123175.
Step 4: Xanthine => Urate. Reaction R02103 (124121495, 124123849, 124123859, 124131799, 124131800, 124131803, 124138159, 124138160, 124138161, 124138163, 124138164, 124138211, 124138597, 124142279, 124142280, 124145701, 124146369, 125371665), as in step 7 of module M00958. Alternatively: Reaction R02107 (124121495, 124123849, 124123859, 124131799, 124131800, 124131803, 124138159, 124138160, 124138161, 124138163, 124138164, 124138211, 124138597, 124142279, 124142280, 124145701, 124146369, 125371665), as in step 7 of module M00958.

Further reactions
* ADP => AMP. ADP + H2O <=> AMP + Orthophosphate (R00122, EC 3.6.1.5). Catalysed by apyrase: 124116889.
* Hypoxanthine => IMP. IMP + Diphosphate <=> Hypoxanthine + 5-Phospho-alpha-D-ribose 1-diphosphate (R01132, EC 2.4.2.8). Catalysed by hypoxanthine phosphoribosyltransferase: 124145350.
* GDP => GMP. GDP + H2O <=> GMP + Orthophosphate (R00328, EC 3.6.1.5, 3.6.1.6). Catalysed by apyrase: 124116889; ectonucleoside triphosphate diphosphohydrolase 5/6: 124145971; soluble calcium-activated nucleotidase 1: 124144565; ectonucleoside triphosphate diphosphohydrolase 4: 124117433.
* GMP => IMP. IMP + Ammonia + NADP+ <=> GMP + NADPH + H+ (R01134, EC 1.7.1.7). Catalysed by GMP reductase: 124149354.
* dGMP => Deoxyguanosine. dGMP + H2O <=> Deoxyguanosine + Orthophosphate (R01968, EC 3.1.3.5, 3.1.3.89). Catalysed by 5'-nucleotidase: 124133970, 124139372, 124142363, 124143379; 5'-deoxynucleotidase: 124124464; 5'-nucleotidase: 124138239, 124147353, 124147354, 124147355, 124147356, 124147357.
* Deoxyguanosine <=> Guanine. Deoxyguanosine + Orthophosphate <=> Guanine + 2-Deoxy-D-ribose 1-phosphate (R01969, EC 2.4.2.1). Catalysed by purine-nucleoside phosphorylase: 124134620, 124140689.
* Guanine => GMP. GMP + Diphosphate <=> Guanine + 5-Phospho-alpha-D-ribose 1-diphosphate (R01229, EC 2.4.2.8). Catalysed by hypoxanthine phosphoribosyltransferase: 124145350.
* dGMP <=> dGDP. ATP + dGMP <=> ADP + dGDP (R02090, EC 2.7.4.8). Catalysed by guanylate kinase: 124149519.
* CDP => CMP. CDP + H2O <=> CMP + Orthophosphate (R00514, EC 3.6.1.5). Catalysed by apyrase: 124116889.
* UMP => Uridine. UMP + H2O <=> Uridine + Orthophosphate (R00963, EC 3.1.3.5). Catalysed by 5'-nucleotidase: 124133970, 124139372, 124142363, 124143379; 5'-nucleotidase: 124138239, 124147353, 124147354, 124147355, 124147356, 124147357.
* Uridine => UMP. ATP + Uridine <=> ADP + UMP (R00964, EC 2.7.1.48). Catalysed by uridine kinase: 124142790, 124143457.
* Uridine => UMP. GTP + Uridine <=> GDP + UMP (R00968, EC 2.7.1.48). Catalysed by uridine kinase: 124142790, 124143457.
* Uridine <=> Uracil. Uridine + Orthophosphate <=> Uracil + alpha-D-Ribose 1-phosphate (R01876, EC 2.4.2.3). Catalysed by uridine phosphorylase: 124135849, 124135950, 124135953.
* CMP => Cytidine. CMP + H2O <=> Cytidine + Orthophosphate (R00511, EC 3.1.3.5, 3.1.3.91). Catalysed by 5'-nucleotidase: 124133970, 124139372, 124142363, 124143379; 5'-nucleotidase: 124138239, 124147353, 124147354, 124147355, 124147356, 124147357; 7-methylguanosine nucleotidase: 124149871.
* Cytidine => CMP. ATP + Cytidine <=> ADP + CMP (R00513, EC 2.7.1.48). Catalysed by uridine kinase: 124142790, 124143457.
* CMP <=> CDP. ATP + CMP <=> ADP + CDP (R00512, EC 2.7.4.14). Catalysed by UMP-CMP kinase: 124146255; UMP-CMP kinase 2, mitochondrial: 124145357.
* Cytidine => CMP. GTP + Cytidine <=> GDP + CMP (R00517, EC 2.7.1.48). Catalysed by uridine kinase: 124142790, 124143457.
* Cytidine => Uridine. Cytidine + H2O <=> Uridine + Ammonia (R01878, EC 3.5.4.5). Catalysed by cytidine deaminase: 124117807, 124148611, 124152260.
* dCTP => dCMP. dCTP + H2O <=> dCMP + Diphosphate (R01668, EC 3.6.1.12). Catalysed by dCTP diphosphatase: 124133434.
* dCMP => dUMP. dCMP + H2O <=> dUMP + Ammonia (R01663, EC 3.5.4.12). Catalysed by dCMP deaminase: 124126367, 124126368, 124151366, 124151369, 124151371, 124151380.
* dUMP => dUDP. ATP + dUMP <=> ADP + dUDP (R02098, EC 2.7.4.9). Catalysed by dTMP kinase: 124118712.
* dUMP => Deoxyuridine. dUMP + H2O <=> Deoxyuridine + Orthophosphate (R02102, EC 3.1.3.5, 3.1.3.89). Catalysed by 5'-nucleotidase: 124133970, 124139372, 124142363, 124143379; 5'-deoxynucleotidase: 124124464; 5'-nucleotidase: 124138239, 124147353, 124147354, 124147355, 124147356, 124147357.
* Deoxyuridine => dUMP. ATP + Deoxyuridine <=> ADP + dUMP (R02099, EC 2.7.1.21). Catalysed by thymidine kinase: 124113331, 124137211, 124137238, 124139101, 124139675.
* dCMP => Deoxycytidine. dCMP + H2O <=> Deoxycytidine + Orthophosphate (R01664, EC 3.1.3.5, 3.1.3.89). Catalysed by 5'-nucleotidase: 124133970, 124139372, 124142363, 124143379; 5'-deoxynucleotidase: 124124464; 5'-nucleotidase: 124138239, 124147353, 124147354, 124147355, 124147356, 124147357.
* dCMP <=> dCDP. ATP + dCMP <=> ADP + dCDP (R01665, EC 2.7.4.14). Catalysed by UMP-CMP kinase: 124146255; UMP-CMP kinase 2, mitochondrial: 124145357.
* Deoxycytidine => Deoxyuridine. Deoxycytidine + H2O <=> Deoxyuridine + Ammonia (R02485, EC 3.5.4.5). Catalysed by cytidine deaminase: 124117807, 124148611, 124152260.
* dTMP => Thymidine. dTMP + H2O <=> Thymidine + Orthophosphate (R01569, EC 3.1.3.5, 3.1.3.89). Catalysed by 5'-nucleotidase: 124133970, 124139372, 124142363, 124143379; 5'-deoxynucleotidase: 124124464; 5'-nucleotidase: 124138239, 124147353, 124147354, 124147355, 124147356, 124147357.
* Thymidine => dTMP. ATP + Thymidine <=> ADP + dTMP (R01567, EC 2.7.1.21). Catalysed by thymidine kinase: 124113331, 124137211, 124137238, 124139101, 124139675.
* Thymidine <=> Thymine. Thymidine + Orthophosphate <=> Thymine + 2-Deoxy-D-ribose 1-phosphate (R01570, EC 2.4.2.4). Catalysed by thymidine phosphorylase: 124122858.
* dTDP => dTMP. dTDP + H2O <=> dTMP + Orthophosphate (R02092, EC 3.6.1.5). Catalysed by apyrase: 124116889.
* dTTP => dTDP. dTTP + H2O <=> dTDP + Orthophosphate (R02095, EC 3.6.1.5). Catalysed by apyrase: 124116889.
* Adenosine <=> AMP. ATP + Adenosine <=> ADP + AMP (R00185, EC 2.7.1.20). Catalysed by adenosine kinase: 124142730, 124145068.
* Adenosine <=> Adenine. Adenosine + Orthophosphate <=> Adenine + alpha-D-Ribose 1-phosphate (R01561, EC 2.4.2.1). Catalysed by purine-nucleoside phosphorylase: 124134620, 124140689; purine-nucleoside/S-methyl-5'-thioadenosine phosphorylase / adenosine deaminase: 124134054, 124134056.
* Xanthine => Xanthosine 5'-phosphate. Xanthosine 5'-phosphate + Diphosphate <=> Xanthine + 5-Phospho-alpha-D-ribose 1-diphosphate (R02142, EC 2.4.2.8). Catalysed by hypoxanthine phosphoribosyltransferase: 124145350.
* Xanthosine 5'-phosphate => Xanthosine. Xanthosine 5'-phosphate + H2O <=> Xanthosine + Orthophosphate (R02719, EC 3.1.3.5). Catalysed by 5'-nucleotidase: 124133970, 124139372, 124142363, 124143379; 5'-nucleotidase: 124138239, 124147353, 124147354, 124147355, 124147356, 124147357.
* Xanthosine <=> Xanthine. Xanthosine + Orthophosphate <=> Xanthine + alpha-D-Ribose 1-phosphate (R02297, EC 2.4.2.1). Catalysed by purine-nucleoside phosphorylase: 124134620, 124140689.
* ATP => ADP. ATP + H2O <=> ADP + Orthophosphate (R00086, EC 3.6.1.15, 3.6.1.5). Catalysed by apyrase: 124116889; nucleoside-triphosphatase: 124145864.
* GTP => GDP. GTP + H2O <=> GDP + Orthophosphate (R00335, EC 3.6.1.5). Catalysed by apyrase: 124116889.
* UTP => UDP. UTP + H2O <=> UDP + Orthophosphate (R00159, EC 3.6.1.5). Catalysed by apyrase: 124116889.
* CTP => CDP. CTP + H2O <=> CDP + Orthophosphate (R00569, EC 3.6.1.5). Catalysed by apyrase: 124116889.
* XTP => Xanthosine 5'-phosphate. XTP + H2O <=> Xanthosine 5'-phosphate + Diphosphate (R02720, EC 3.6.1.66). Catalysed by XTP/dITP diphosphohydrolase: 124120495.
* dIDP <=> dITP. ATP + dIDP <=> ADP + dITP (R03530, EC 2.7.4.6). Catalysed by nucleoside-diphosphate kinase: 124112757, 124117421, 124149625; adenylate/nucleoside-diphosphate kinase: 124138984.
* dITP => 2'-Deoxyinosine 5'-phosphate. dITP + H2O <=> 2'-Deoxyinosine 5'-phosphate + Diphosphate (R03531, EC 3.6.1.66). Catalysed by XTP/dITP diphosphohydrolase: 124120495.
* 2'-Deoxyinosine 5'-phosphate => Deoxyinosine. 2'-Deoxyinosine 5'-phosphate + H2O <=> Deoxyinosine + Orthophosphate (R12958, EC 3.1.3.5, 3.1.3.89). Catalysed by 5'-nucleotidase: 124133970, 124139372, 124142363, 124143379; 5'-deoxynucleotidase: 124124464; 5'-nucleotidase: 124138239, 124147353, 124147354, 124147355, 124147356, 124147357.
* Deoxyinosine <=> Hypoxanthine. Deoxyinosine + Orthophosphate <=> Hypoxanthine + 2-Deoxy-D-ribose 1-phosphate (R02748, EC 2.4.2.1). Catalysed by purine-nucleoside phosphorylase: 124134620, 124140689.
* dIDP => 2'-Deoxyinosine 5'-phosphate. dIDP + H2O <=> 2'-Deoxyinosine 5'-phosphate + Orthophosphate (R10235, EC 3.6.1.64). Catalysed by U8 snoRNA-decapping enzyme: 124145872.
* ITP => IDP. ITP + H2O <=> IDP + Orthophosphate (R00719, EC 3.6.1.5). Catalysed by apyrase: 124116889.
* IDP <=> ITP. ATP + IDP <=> ADP + ITP (R00722, EC 2.7.4.6). Catalysed by nucleoside-diphosphate kinase: 124112757, 124117421, 124149625; adenylate/nucleoside-diphosphate kinase: 124138984.
* IDP => IMP. IDP + H2O <=> IMP + Orthophosphate (R00961, EC 3.6.1.5, 3.6.1.6, 3.6.1.64). Catalysed by apyrase: 124116889; ectonucleoside triphosphate diphosphohydrolase 5/6: 124145971; soluble calcium-activated nucleotidase 1: 124144565; ectonucleoside triphosphate diphosphohydrolase 4: 124117433; U8 snoRNA-decapping enzyme: 124145872.
* dAMP <=> dADP. ATP + dAMP <=> ADP + dADP (R01547, EC 2.7.4.3). Catalysed by adenylate kinase: 124115740, 124124370, 124149138; adenylate kinase: 124136940; adenylate/nucleoside-diphosphate kinase: 124138984.
* dAMP => Deoxyadenosine. dAMP + H2O <=> Deoxyadenosine + Orthophosphate (R02088, EC 3.1.3.5, 3.1.3.89). Catalysed by 5'-nucleotidase: 124133970, 124139372, 124142363, 124143379; 5'-deoxynucleotidase: 124124464; 5'-nucleotidase: 124138239, 124147353, 124147354, 124147355, 124147356, 124147357.
* Deoxyadenosine => Deoxyinosine. Deoxyadenosine + H2O <=> Deoxyinosine + Ammonia (R02556, EC 3.5.4.4). Catalysed by adenosine deaminase: 124124176; adenosine deaminase CECR1: 124113468, 124113469, 124142573.
* Deoxyadenosine <=> Adenine. Deoxyadenosine + Orthophosphate <=> Adenine + 2-Deoxy-D-ribose 1-phosphate (R02557, EC 2.4.2.1). Catalysed by purine-nucleoside phosphorylase: 124134620, 124140689.

Modules complete in this genome
* Adenine ribonucleotide biosynthesis, IMP => ADP,ATP (M00049)
* Guanine ribonucleotide biosynthesis, IMP => GDP,GTP (M00050)
* Pyrimidine ribonucleotide biosynthesis, UMP => UDP/UTP,CDP/CTP (M00052)
* Deoxyribonucleotide biosynthesis, ADP/GDP/CDP/UDP => dATP/dGTP/dCTP/dUTP (M00053)
* Pyrimidine deoxyribonucleotide biosynthesis, UDP => dTTP (M00938)
* Guanine ribonucleotide degradation, GMP => Urate (M00959)
* Adenine ribonucleotide degradation, AMP => Urate (M00958)
